Tyrosine metabolism in Escherichia coli FDA504
Subsystem of AGORA2 Escherichia coli FDA504, a genome-scale metabolic model of Escherichia coli FDA504, version 2.01. It holds 9 reactions and 15 genes.

1. 3, 4-Dihydroxyphenylethyleneglycol:NAD+ Oxidoreductase (34DHOXPEGOX), EC 1.1.1.1
   3,4-Dihydroxymandelaldehyde + H+ + NADH <=> 3,4-Dihydroxyphenylethyleneglycol + NAD+  (cytosol)
   Genes: BC21_RS15710 or BC21_RS00015 or BC21_RS21575 or BC21_RS03470 or BC21_RS14365

2. Gentisate:oxygen 1,2-oxidoreductase (decyclizing) (GNSTOR)
   2,5-dihydroxybenzoate + O2 <=> H+ + Maleylpyruvate  (cytosol)
   Genes: BC21_RS10265 or WP_000131688.1

3. 3-Maleylpyruvate cis-trans-isomerase (MPTI)
   Maleylpyruvate <=> 3-Fumarylpyruvate  (cytosol)
   Genes: WP_000861334.1

4. Arogenate dehydrogenase (NAD+) (L_AROND), EC 1.3.1.43
   L-Arogenate + NAD+ <=> CO2 + NADH + L-tyrosine  (cytosol)
   Genes: 1005470.3.3527_10_23.peg

5. 2-iminoacetate synthase (2IMZS)
   S-Adenosyl-L-methionine + NADPH + L-tyrosine <=> 5-Deoxyadenosine + H+ + Iminoglycine + L-methionine + NADP+ + p-Cresol  (cytosol)
   Genes: 1005470.3.5042.peg

6. Tyrosine Transaminase (TYRTA), EC 2.6.1.1, 2.6.1.5, 2.6.1.57, 2.6.1.9
   2-Oxoglutarate + L-tyrosine <=> 3-(4-hydroxyphenyl)pyruvate + L-glutamate  (cytosol)
   Genes: 1005470.3.1269_16_21.peg or 1005470.3.1269_16_21.peg or 1005470.3.2832_20.peg or 1005470.3.5113_16.peg

7. 4-Hydroxyphenylpyruvate:oxygen oxidoreductase (decarboxylating) (34HPPORdc)
   2 3-(4-hydroxyphenyl)pyruvate + O2 => 2 4-hydroxyphenylacetate + 2 CO2  (cytosol)
   Genes: WP_000815358.1

8. prephenate dehydrogenase (PPND), EC 1.3.1.12
   NAD+ + Prephenate => 3-(4-hydroxyphenyl)pyruvate + CO2 + NADH  (cytosol)
   Genes: 1005470.3.3527_10_23.peg

9. PrephenateNADP+ oxidoreductase(decarboxylating) (PPND2), EC 1.3.1.13
   NADP+ + Prephenate => 3-(4-hydroxyphenyl)pyruvate + CO2 + NADPH  (cytosol)
   Genes: BC21_RS08170